3-hydroxypropanoate cycle in an organism or community that the file does not name
Subsystem of miBC2022_Adlercreutzia_agrestimuris_DSM109821-draft (thh32/MiMiC2), a genome-scale metabolic model of an organism or community that the file does not name. It holds 3 reactions and 6 genes.

1. Acetyl-CoA carbon-dioxide ligase (rxn05321_c0), EC 2.1.3.15
   Acetyl-CoA + carboxybiotin -> Malonyl-CoA + BIOT  (cytosol)
   Genes: (NODE_1_length_816679_cov_539.332728_279642_281045 or NODE_2_length_567955_cov_523.335866_93301_94650) and NODE_3_length_287758_cov_510.490171_39852_40697 and NODE_3_length_287758_cov_510.490171_38802_39569

2. biotin-carboxyl-carrier-protein:carbon-dioxide ligase (ADP-forming) (rxn06672_c0), EC 6.3.4.14
   ATP + H2CO3 + Holo-[carboxylase] -> H+ + ADP + Phosphate + Carboxybiotin-carboxyl-carrier protein  (cytosol)
   Genes: NODE_1_length_816679_cov_539.332728_279639_280976 or NODE_2_length_567955_cov_523.335866_93301_94641

3. Acetyl-CoA:carbon-dioxide ligase (ADP-forming) (rxn06673_c0), EC 2.1.3.15
   Acetyl-CoA + Carboxybiotin-carboxyl-carrier protein -> Malonyl-CoA + Holo-[carboxylase]  (cytosol)
   Genes: (NODE_1_length_816679_cov_539.332728_279642_281045 or NODE_2_length_567955_cov_523.335866_93301_94650) and NODE_3_length_287758_cov_510.490171_39852_40697 and NODE_3_length_287758_cov_510.490171_38802_39569

Genes: NODE_1_length_816679_cov_539.332728_279642_281045, NODE_2_length_567955_cov_523.335866_93301_94650, NODE_3_length_287758_cov_510.490171_39852_40697, NODE_3_length_287758_cov_510.490171_38802_39569, NODE_1_length_816679_cov_539.332728_279639_280976, NODE_2_length_567955_cov_523.335866_93301_94641